One subsystem of GCF_964242455.1 (pascalaldo/bigg_models_data), a genome-scale metabolic model of an organism or community that the file does not name: 22 reactions and 31 genes.
The model file names no subsystems; reactions are grouped by the subsystem or pathway that their identifiers have in BiGG, VMH, KEGG or MetaCyc, so a group may be only a fragment of its pathway.

- L-Aspartate + GTP + IMP → N6-(1,2-Dicarboxyethyl)-AMP + GDP + 2 H+ + Phosphate in the cytosol. Adenylosuccinate synthase (EC 6.3.4.4), encoded by CLOINNGCF_964242455_01560.
- N6-(1,2-Dicarboxyethyl)-AMP ⇌ AMP + Fumarate in the cytosol. Adenylsuccinate lyase (EC 4.3.2.2), encoded by CLOINNGCF_964242455_01580.
- (S)-2-[5-Amino-1-(5-phospho-D-ribosyl)imidazole-4-carboxamido]succinate ⇌ 5-Amino-1-(5-Phospho-D-ribosyl)imidazole-4-carboxamide + Fumarate in the cytosol. Adenylosuccinate lyase (EC 4.3.2.2), encoded by CLOINNGCF_964242455_01580.
- 10-Formyltetrahydrofolate + 5-Amino-1-(5-Phospho-D-ribosyl)imidazole-4-carboxamide ⇌ 5-Formamido-1-(5-phospho-D-ribosyl)imidazole-4-carboxamide + 5,6,7,8-Tetrahydrofolate in the cytosol. Phosphoribosylaminoimidazolecarboxamide formyltransferase (EC 2.1.2.3), encoded by CLOINNGCF_964242455_09770.
- H2O + IMP ⇌ 5-Formamido-1-(5-phospho-D-ribosyl)imidazole-4-carboxamide in the cytosol. IMP cyclohydrolase (EC 2.1.2.3, 3.5.4.10), encoded by CLOINNGCF_964242455_09770.
- 10-Formyltetrahydrofolate + N1-(5-Phospho-D-ribosyl)glycinamide ⇌ N2-Formyl-N1-(5-phospho-D-ribosyl)glycinamide + H+ + 5,6,7,8-Tetrahydrofolate in the cytosol. Phosphoribosylglycinamide formyltransferase (EC 2.1.2.2), encoded by CLOINNGCF_964242455_09775.
- ATP + N2-Formyl-N1-(5-phospho-D-ribosyl)glycinamide + L-Glutamine + H2O → ADP + 2-(Formamido)-N1-(5-phospho-D-ribosyl)acetamidine + L-Glutamate + 2 H+ + Phosphate in the cytosol. Phosphoribosylformylglycinamidine synthase (EC 6.3.5.3), encoded by CLOINNGCF_964242455_09795.
- L-Aspartate + Carbamoyl phosphate → N-Carbamoyl-L-aspartate + H+ + Phosphate in the cytosol. Aspartate carbamoyltransferase (EC 2.1.3.2), encoded by CLOINNGCF_964242455_13370 or CLOINNGCF_964242455_13710.
- (S)-Dihydroorotate + H2O ⇌ N-Carbamoyl-L-aspartate + H+ in the cytosol. Dihydroorotase (EC 3.5.2.3), encoded by CLOINNGCF_964242455_11250 or CLOINNGCF_964242455_13370 or CLOINNGCF_964242455_13705.
- ATP + L-Glutamine + H2O + UTP → ADP + CTP + L-Glutamate + 2 H+ + Phosphate in the cytosol. CTP synthase (glutamine) (EC 6.3.4.2), encoded by CLOINNGCF_964242455_01575.
- (S)-Dihydroorotate + Menaquinone 8 → Menaquinol 8 + Orotate in the cytosol. Dihydroorotic acid (menaquinone-8), encoded by CLOINNGCF_964242455_03925.
- Orotidine 5'-phosphate + Diphosphate ⇌ Orotate + 5-Phospho-alpha-D-ribose 1-diphosphate in the cytosol. Orotate phosphoribosyltransferase (EC 2.4.2.10), encoded by CLOINNGCF_964242455_13675.
- L-Glutamine + H2O + 5-Phospho-alpha-D-ribose 1-diphosphate → L-Glutamate + Diphosphate + 5-Phospho-beta-D-ribosylamine in the cytosol. Glutamine phosphoribosyldiphosphate amidotransferase (EC 2.4.2.14), encoded by CLOINNGCF_964242455_00640 or CLOINNGCF_964242455_10260.
- ATP + Glycine + 5-Phospho-beta-D-ribosylamine ⇌ ADP + N1-(5-Phospho-D-ribosyl)glycinamide + H+ + Phosphate in the cytosol. Phosphoribosylglycinamide synthase (EC 6.3.4.13), encoded by CLOINNGCF_964242455_04420.
- ATP + Formate + N1-(5-Phospho-D-ribosyl)glycinamide → ADP + N2-Formyl-N1-(5-phospho-D-ribosyl)glycinamide + H+ + Phosphate in the cytosol. GAR transformylase-T (EC 2.1.2.-), encoded by CLOINNGCF_964242455_13370.
- (S)-Dihydroorotate + O2 → Hydrogen peroxide + Orotate in the cytosol. Dihydoorotic acid dehydrogenase  irreversible (EC 1.3.99.11), encoded by CLOINNGCF_964242455_13685 and CLOINNGCF_964242455_13690.
- H2O + IMP + NAD+ → H+ + NADH + Xanthosine 5'-phosphate in the cytosol. IMP dehydrogenase (EC 1.1.1.205), encoded by CLOINNGCF_964242455_05835 or CLOINNGCF_964242455_14640 or CLOINNGCF_964242455_15335.
- ATP + L-Glutamine + H2O + Xanthosine 5'-phosphate → AMP + L-Glutamate + GMP + 2 H+ + Diphosphate in the cytosol. GMP synthase (EC 6.3.5.2), encoded by CLOINNGCF_964242455_10340 or CLOINNGCF_964242455_15150.
- DATP + GMP ⇌ DADP + GDP in the cytosol. Guanylate kinase  GMPdATP (EC 2.7.4.8), encoded by CLOINNGCF_964242455_13035.
- H+ + Orotidine 5'-phosphate → CO2 + UMP in the cytosol. Orotidine-5'-phosphate decarboxylase (EC 4.1.1.23), encoded by CLOINNGCF_964242455_13680.
- 5-amino-1-(5-phospho-D-ribosyl)imidazole-4-carboxylate + L-Aspartate + ATP → (S)-2-[5-Amino-1-(5-phospho-D-ribosyl)imidazole-4-carboxamido]succinate + ADP + H+ + Phosphate in the cytosol. Phosphoribosylaminoimidazolesuccinocarboxamide synthase (EC 6.3.2.6), encoded by CLOINNGCF_964242455_01585.
- Alpha-D-Ribose 5-phosphate + Uracil ⇌ H2O + Pseudouridine 5 phosphate in the cytosol. YUMP synthetase, encoded by CLOINNGCF_964242455_01460 or CLOINNGCF_964242455_02690 or (CLOINNGCF_964242455_01460 and CLOINNGCF_964242455_11765) or (CLOINNGCF_964242455_00220 and CLOINNGCF_964242455_01220 and CLOINNGCF_964242455_01925).

Genes: CLOINNGCF_964242455_01580, CLOINNGCF_964242455_01560, CLOINNGCF_964242455_09770, CLOINNGCF_964242455_13370, CLOINNGCF_964242455_13710, CLOINNGCF_964242455_01575, CLOINNGCF_964242455_03925, CLOINNGCF_964242455_13685, CLOINNGCF_964242455_13690, CLOINNGCF_964242455_11250, CLOINNGCF_964242455_13705, CLOINNGCF_964242455_09775, CLOINNGCF_964242455_13035, CLOINNGCF_964242455_00640, CLOINNGCF_964242455_10260, CLOINNGCF_964242455_10340, CLOINNGCF_964242455_15150, CLOINNGCF_964242455_05835, CLOINNGCF_964242455_14640, CLOINNGCF_964242455_15335, CLOINNGCF_964242455_13680, CLOINNGCF_964242455_13675, CLOINNGCF_964242455_04420, CLOINNGCF_964242455_01585, CLOINNGCF_964242455_09795, CLOINNGCF_964242455_01460, CLOINNGCF_964242455_02690, CLOINNGCF_964242455_11765, CLOINNGCF_964242455_00220, CLOINNGCF_964242455_01220, CLOINNGCF_964242455_01925

Subsystem: Purine and Pyrimidine Biosynthesis